One subsystem of Pseudomonas_E_iridis_S37_bc32__testmultiplegenomes_RAST_fbamodel_SEED_model (TheMEMOLab/SalmonMicrobialGenomeAtlas_SMGA), a genome-scale metabolic model of an organism or community that the file does not name: 4 reactions and 6 genes.
The model file names no subsystems; reactions are grouped by the subsystem or pathway that their identifiers have in BiGG, VMH, KEGG or MetaCyc, so a group may be only a fragment of its pathway.

1. 5 demethylubiquinone 8 methyltransferase, EC 2.1.1.64
   S-Adenosyl-L-methionine + 2-Octaprenyl-3-methyl-5-hydroxy-6-methoxy-1,4-benzoquinol ⇌ S-Adenosyl-homocysteine + H+ + Ubiquinol-8  (cytosol_0)
   Genes: Pseudomonas_E_iridis_S37_bc32__testmultiplegenomes.RAST.CDS.900

2. 2-Octaprenyl-6-methoxy-benzoquinol methylase, EC 2.1.1.201
   S-Adenosyl-L-methionine + 2-Octaprenyl-6-methoxy-1,4-benzoquinol ⇌ S-Adenosyl-homocysteine + H+ + 2-Octaprenyl3-methyl-6-methoxy- 1,4-benzoquinol  (cytosol_0)
   Genes: Pseudomonas_E_iridis_S37_bc32__testmultiplegenomes.RAST.CDS.4553

3. GTP 7,8-8,9-dihydrolase, EC 3.5.4.16
   H2O + GTP → Formate + H+ + 7,8-Dihydroneopterin 3'-triphosphate  (cytosol_0)
   Genes: Pseudomonas_E_iridis_S37_bc32__testmultiplegenomes.RAST.CDS.5029 or (Pseudomonas_E_iridis_S37_bc32__testmultiplegenomes.RAST.CDS.3194 or Pseudomonas_E_iridis_S37_bc32__testmultiplegenomes.RAST.CDS.1838 or Pseudomonas_E_iridis_S37_bc32__testmultiplegenomes.RAST.CDS.4031)

4. 1,4-dihydroxy-2-naphthoate octaprenyltransferase, EC 2.5.1.74
   Farnesylfarnesylgeraniol + 1-4-Dihydroxy-2-naphthoate → CO2 + 2-Demethylmenaquinol 8 + PPi  (cytosol_0)
   Genes: unknown gene

Subsystem: superpathway of chorismate metabolism